Mycobacterium tuberculosis H37Rv.seed (wupeng1998/PEAR): Biotin metabolism
Organism: Mycobacterium tuberculosis
8 reactions and 5 genes.
The model file names no subsystems; reactions are grouped by the subsystem or pathway that their identifiers have in BiGG, VMH, KEGG or MetaCyc, so a group may be only a fragment of its pathway.

1. Biotin sulfoxide reductase (rxn08179_c0)
   NADPH + H+ + d-biotin d-sulfoxide <-> H2O + NADP + BIOT  (cytosol)
   Genes: NP_215958.1 or NP_215958.1

2. Biotin:CoA ligase (AMP-forming) (rxn00792_c0), EC 6.2.1.11, 6.3.4.10, 6.3.4.11
   ATP + BIOT -> PPi + Biotinyl-5-AMP  (cytosol)
   Genes: NP_217796.1

3. Biotinyl-5'-AMP:apo-[carboxylase] ligase (AMP-forming) (rxn06864_c0), EC 6.3.4.10, 6.3.4.11, 6.3.4.15
   Biotinyl-5-AMP + Apo-[carboxylase] <-> AMP + H+ + Holo-[carboxylase]  (cytosol)
   Genes: NP_217796.1

4. 6-Carboxyhexanoyl-CoA:L-alanine C-carboxyhexanoyltransferase (decarboxylating) (rxn02297_c0), EC 2.3.1.47
   L-Alanine + H+ + Pimeloyl-CoA -> CoA + CO2 + 8-Amino-7-oxononanoate  (cytosol)
   Genes: YP_177822.1

5. S-Adenosyl-L-methionine:8-amino-7-oxononanoate aminotransferase (rxn02312_c0), EC 2.6.1.62
   S-Adenosyl-L-methionine + 8-Amino-7-oxononanoate <-> 7-8-Diaminononanoate + S-Adenosyl-4-methylthio-2-oxobutanoate  (cytosol)
   Genes: NP_216084.1

6. 7,8-Diaminononanoate:carbon-dioxide cyclo-ligase (rxn02277_c0), EC 6.3.3.3
   ATP + CO2 + 7-8-Diaminononanoate -> ADP + Phosphate + 3 H+ + Dethiobiotin  (cytosol)
   Genes: NP_216086.1

7. pimelyl-[acyl-carrier protein] methyl ester hydrolase (rxn16573_c0), EC 3.1.1.85
   H2O + O-[S-(6-methoxycarbonylhexanoyl)pantetheine-4'-phosphoryl]-L-serine(1-) residue -> Methanol + 7-Hydroxy-7-oxoheptanoyl-[acyl-carrier protein]  (cytosol)

8. RXN-11484 (rxn21864_c0), EC 2.3.1.47
   L-Alanine + H+ + 7-Hydroxy-7-oxoheptanoyl-[acyl-carrier protein] -> CO2 + 8-Amino-7-oxononanoate + ACP  (cytosol)
   Genes: YP_177822.1